# De Novo Triacylglycerol Biosynthesis TG(20:0/i-12:0/i-21:0) (SMP0109367, PW110410)

Organism: Bos taurus
Category: Metabolic
Propagated by homology from PW034998

## Summary
A triglyceride (TG, triacylglycerol, TAG, or triacylglyceride) is an ester derived from glycerol and three fatty acids. Triglycerides are the main constituents of body fat in humans and other animals, as well as vegetable fat. They are also present in the blood to enable the bidirectional transference of adipose fat and blood glucose from the liver, and are a major component of human skin oils (Wikipedia). De novo biosynthesis of triglycerides is also known as the phosphatidic acid pathway, and it is mainly associated with the liver and adipose tissue. All membrane-localized enzymes are coloured dark green in the image. First, dihydroxyacetone phosphate (or glycerone phosphate) from glycolysis is used by the cytosolic enzyme glycerol-3-phosphate dehydrogenase [NAD(+)] to synthesize sn-glycerol 3-phosphate. Second, the mitochondrial outer membrane enzyme glycerol-3-phosphate acyltransferase esterifies an acyl-group to the sn-1 position of sn-glycerol 3-phosphate to form 1-acyl-sn-glycerol 3-phosphate (lysophosphatidic acid or LPA). The next three steps are localized to the endoplasmic reticulum membrane. The enzyme 1-acyl-sn-glycerol-3-phosphate acyltransferase converts LPA into phosphatidic acid (1,2-diacyl-sn-glycerol 3-phosphate) by esterifying an acyl-group to the sn-2 position of the glycerol backbone. Next, magnesium-dependent phosphatidate phosphatase catalyzes the conversion of phosphatidic acid into diacylglycerol. Last, the enzyme diacylglycerol O-acyltransferase synthesizes triacylglycerol from diacylglycerol and a fatty acyl-CoA.

## Steps
1. NADH + Dihydroxyacetone phosphate + Hydrogen Ion => NAD + Glycerol 3-phosphate; enzyme: Glycerol-3-phosphate dehydrogenase [NAD(+)], cytoplasmic (GPD1)
2. Eicosanoyl-CoA + Glycerol 3-phosphate => Coenzyme A + LPA(20:0/0:0); enzyme: Dihydroxyacetone phosphate acyltransferase (GNPAT)
3. Transport: LPA(20:0/0:0) [Mitochondrial Outer Membrane] => LPA(20:0/0:0) [Endoplasmic Reticulum Membrane]
4. LPA(20:0/0:0) + Isododecanoyl-CoA => Coenzyme A + PA(20:0/i-12:0); enzyme: 1-acyl-sn-glycerol-3-phosphate acyltransferase alpha (AGPAT1)
5. Water + PA(20:0/i-12:0) => DG(20:0/i-12:0/0:0) + Phosphate; enzyme: Lipin 1 (LPIN1)
6. DG(20:0/i-12:0/0:0) + Isoheneicosanoyl-CoA => Coenzyme A + TG(20:0/i-12:0/i-21:0); enzyme: Diacylglycerol O-acyltransferase 1 (DGAT1)

## Linked pathways
Glycolysis via Dihydroxyacetone phosphate

## Proteins
Glycerol-3-phosphate dehydrogenase [NAD(+)], cytoplasmic (GPD1, Q5EA88); Dihydroxyacetone phosphate acyltransferase (GNPAT, A4IF87); Lipin 1 (LPIN1, E1BPE8); Diacylglycerol O-acyltransferase 1 (DGAT1, Q8MK44); 1-acyl-sn-glycerol-3-phosphate acyltransferase alpha (AGPAT1, Q95JH2)

## Metabolites
Coenzyme A; DG(20:0/i-12:0/0:0); Dihydroxyacetone phosphate; Eicosanoyl-CoA; Glycerol 3-phosphate; Hydrogen Ion; Isododecanoyl-CoA; Isoheneicosanoyl-CoA; LPA(20:0/0:0); NAD; NADH; PA(20:0/i-12:0); Phosphate; TG(20:0/i-12:0/i-21:0); Water

## References
PMID 8944226